One subsystem of EMBL GEMs Sphingomonas wittichii YR128, a genome-scale metabolic model of Sphingomonas wittichii YR128: 6 reactions and 8 genes.
The model file names no subsystems; reactions are grouped by the subsystem or pathway that their identifiers have in BiGG, VMH, KEGG or MetaCyc, so a group may be only a fragment of its pathway.

1. Alanine racemase, EC 5.1.1.1
   L-Alanine ⇌ D-Alanine  (cytosol)
   Genes: WP_037527586.1

2. L-alanine transaminase, EC 2.6.1.2
   2-Oxoglutarate + L-Alanine ⇌ L-Glutamate + Pyruvate  (cytosol)
   Genes: WP_037522284.1

3. Aspartate transaminase, EC 2.6.1.1
   2-Oxoglutarate + L-Aspartate ⇌ L-Glutamate + Oxaloacetate  (cytosol)
   Genes: WP_037526290.1 or WP_037527697.1 or WP_037527753.1

4. L-asparaginase, EC 3.5.1.38
   L-Asparagine + H2O → L-Aspartate + Ammonium  (cytosol)
   Genes: WP_051934774.1

5. Asparagine synthase (glutamine-hydrolysing), EC 6.3.5.4
   L-Aspartate + ATP + L-Glutamine + H2O → AMP + L-Asparagine + L-Glutamate + H+ + Diphosphate  (cytosol)
   Genes: WP_037523212.1

6. L-aspartate oxidase, EC 1.4.3.2
   L-Aspartate + H2O + O2 → Hydrogen peroxide + Ammonium + Oxaloacetate  (cytosol)
   Genes: WP_037526683.1

Subsystem: Alanine and Aspartate Metabolism